Aromatic Compound degradation in an organism or community that the file does not name
Subsystem of D2M19 (sirno/niche_expansion_data), a genome-scale metabolic model of an organism or community that the file does not name. It holds 5 reactions and 3 genes.
The model file names no subsystems; reactions are grouped by the subsystem or pathway that their identifiers have in BiGG, VMH, KEGG or MetaCyc, so a group may be only a fragment of its pathway.

reaction | equation | compartment | EC | gene rule | PMID
BSCT: Benzoylsuccinyl-CoA thiolase | Coenzyme A + 4 H+ + O-Succinylbenzoyl-CoA ⇌ Succinyl-CoA + Benzoyl-CoA | cytosol | - | - | -
SUCBZT2: Succinyl:4-hydroxybenzoate CoA transferase | 4-Hydroxybenzoate + Succinyl-CoA ⇌ Succinate + 4 hydroxybenoyl CoA | cytosol | - | - | -
4HBZR: 4-hydroxybenzoylCoA reducatse | 6 H+ + 4 hydroxybenoyl CoA + Ferredoxin (reduced form 4:2) → H2O + Benzoyl-CoA + Ferredoxin (oxidized form 4:2) | cytosol | - | SEED_fig_6666666_289150_peg_3423 and SEED_fig_6666666_289150_peg_3424 | -
PCMEH2pp: P-cresol methylhydroxylase (membrane bound, enzyme) | H2O + P-Cresol + 2 Periplasmic cytochromes c type oxidized → 2 H+ + 4-Hydroxy-benzyl alcohol + 2 Periplasmic cytochromes c type - reduced | periplasm | - | SEED_fig_6666666_289150_peg_1645 | -
PCMEH3pp: P-cresol methylhydroxylase / 4-hydroxybenzyl alcohol dehydrogenase(membrane bound, enzyme) | Menaquinone 8 [cytosol] + 4-Hydroxy-benzyl alcohol [periplasm] → Menaquinol 8 [cytosol] + 4-Hydroxybenzaldehyde [periplasm] | several | - | SEED_fig_6666666_289150_peg_1645 | -